One subsystem of AGORA2 Enterococcus faecalis ERV63, a genome-scale metabolic model of Enterococcus faecalis ERV63, version 2.01: 178 reactions and 194 genes (part 2 of 2).

- ATP [cytosol] + Glycylphenylalanine [extracellular space] + H2O [cytosol] → ADP [cytosol] + Glycylphenylalanine [cytosol] + H+ [cytosol] + phosphate [cytosol]. Glycyl-L-phenylalanine transport via ABC system, encoded by (HMPREF1336_RS14345 or HMPREF1336_RS06340) or (HMPREF1336_RS06330 or HMPREF1336_RS14335) or (HMPREF1336_RS14350 or HMPREF1336_RS06335) or (HMPREF1336_RS12420 or HMPREF1336_RS17655 or HMPREF1336_RS16965 or HMPREF1336_RS15570 or HMPREF1336_RS07505 or HMPREF1336_RS14075 or HMPREF1336_RS14330 or HMPREF1336_RS05815 or HMPREF1336_RS12425 or HMPREF1336_RS08815 or HMPREF1336_RS06040 or HMPREF1336_RS06315 or HMPREF1336_RS14225).
- ATP [cytosol] + Glycylproline [extracellular space] + H2O [cytosol] → ADP [cytosol] + Glycylproline [cytosol] + H+ [cytosol] + phosphate [cytosol]. Glycyl-L-proline transport via ABC system, encoded by (HMPREF1336_RS06340 or HMPREF1336_RS14345) or (HMPREF1336_RS14335 or HMPREF1336_RS06330) or (HMPREF1336_RS06335 or HMPREF1336_RS14350) or (HMPREF1336_RS17655 or HMPREF1336_RS12420 or HMPREF1336_RS14330 or HMPREF1336_RS16965 or HMPREF1336_RS15570 or HMPREF1336_RS07505 or HMPREF1336_RS14075 or HMPREF1336_RS06040 or HMPREF1336_RS05815 or HMPREF1336_RS12425 or HMPREF1336_RS08815 or HMPREF1336_RS06315 or HMPREF1336_RS14225).
- ATP [cytosol] + Glycyl-L-tyrosine [extracellular space] + H2O [cytosol] → ADP [cytosol] + Glycyl-L-tyrosine [cytosol] + H+ [cytosol] + phosphate [cytosol]. Glycyl-L-tyrosine transport via ABC system, encoded by (HMPREF1336_RS06340 or HMPREF1336_RS14345) or (HMPREF1336_RS14335 or HMPREF1336_RS06330) or (HMPREF1336_RS14350 or HMPREF1336_RS06335) or (HMPREF1336_RS17655 or HMPREF1336_RS12420 or HMPREF1336_RS14330 or HMPREF1336_RS16965 or HMPREF1336_RS15570 or HMPREF1336_RS07505 or HMPREF1336_RS14075 or HMPREF1336_RS06040 or HMPREF1336_RS12425 or HMPREF1336_RS05815 or HMPREF1336_RS08815 or HMPREF1336_RS06315 or HMPREF1336_RS14225).
- Glycine [extracellular space] + H+ [extracellular space] ⇌ Glycine [cytosol] + H+ [cytosol]. Glycine Reversible Transport via Proton Symport, encoded by 1134793.3.1285_7.peg.
- Guanine [extracellular space] + H+ [extracellular space] → Guanine [cytosol] + H+ [cytosol]. guanine transport in via proton symport, no gene assigned.
- H2O [extracellular space] ⇌ H2O [cytosol]. H2O Transport via Diffusion, no gene assigned.
- ATP [cytosol] + H2O [cytosol] + Protoheme [extracellular space] → ADP [cytosol] + H+ [cytosol] + Protoheme [cytosol] + phosphate [cytosol]. Heme transport via ABC system (EC 3.6.3.41), no gene assigned.
- ATP [cytosol] + H2O [cytosol] + Hg2+ [cytosol] → ADP [cytosol] + H+ [cytosol] + Hg2+ [extracellular space] + phosphate [cytosol]. Mercury (Hg+2) ABC transporter, encoded by HMPREF1336_RS18415 or HMPREF1336_RS19375 or HMPREF1336_RS11090 or HMPREF1336_RS09015.
- H+ [extracellular space] + L-histidine [extracellular space] ⇌ H+ [cytosol] + L-histidine [cytosol]. L-histidine reversible transport via proton symport, no gene assigned.
- 4-Amino-5-hydroxymethyl-2-methylpyrimidine [extracellular space] + ATP [cytosol] + H2O [cytosol] → 4-Amino-5-hydroxymethyl-2-methylpyrimidine [cytosol] + ADP [cytosol] + H+ [cytosol] + phosphate [cytosol]. Hydroxymethylpyrimidine transport via ABC, encoded by 1134793.3.306_26.peg or 1134793.3.307_29.peg or 1134793.3.308_28.peg.
- Hypoxanthine [extracellular space] ⇌ Hypoxanthine [cytosol]. Hypoxanthine Transport, encoded by HMPREF1336_RS04265 or HMPREF1336_RS19265.
- H+ [extracellular space] + L-isoleucine [extracellular space] ⇌ H+ [cytosol] + L-isoleucine [cytosol]. L-isoleucine reversible transport via proton symport, encoded by HMPREF1336_RS16295.
- L-isoleucine [extracellular space] + Sodium [extracellular space] → L-isoleucine [cytosol] + Sodium [cytosol]. Transport of L-Isoleucine  via Sodium Symport, encoded by 1134793.3.2384_27.peg.
- H+ [extracellular space] + Lactulose [extracellular space] ⇌ H+ [cytosol] + Lactulose [cytosol]. Lactulose transport via proton symport, no gene assigned.
- ATP [cytosol] + H2O [cytosol] + Lactose [extracellular space] → ADP [cytosol] + H+ [cytosol] + Lactose [cytosol] + phosphate [cytosol]. lactose transport via ABC system (import), no gene assigned.
- H+ [extracellular space] + L-leucine [extracellular space] ⇌ H+ [cytosol] + L-leucine [cytosol]. L-leucine reversible transport via proton symport, encoded by HMPREF1336_RS16295.
- L-leucine [extracellular space] + Sodium [extracellular space] → L-leucine [cytosol] + Sodium [cytosol]. Transport of L-Leucine via Sodium Symport, encoded by 1134793.3.2384_27.peg.
- H+ [extracellular space] + L-lysine [extracellular space] ⇌ H+ [cytosol] + L-lysine [cytosol]. L-lysine reversible transport via proton symport, encoded by 1134793.3.2380_27.peg or 1134793.3.2381_28.peg.
- H+ [extracellular space] + L-lactate [extracellular space] ⇌ H+ [cytosol] + L-lactate [cytosol]. L-Lactate Reversible Transport via Proton Symport, no gene assigned.
- ATP [cytosol] + H2O [cytosol] + Maltohexaose [extracellular space] → ADP [cytosol] + H+ [cytosol] + Maltohexaose [cytosol] + phosphate [cytosol]. maltohexaose transport via ABC system, encoded by HMPREF1336_RS09290 or HMPREF1336_RS09295 or HMPREF1336_RS09285.
- ATP [cytosol] + H2O [cytosol] + maltotriose [extracellular space] → ADP [cytosol] + H+ [cytosol] + maltotriose [cytosol] + phosphate [cytosol]. Maltotriose transport via ABC system (EC 3.6.3), encoded by HMPREF1336_RS09285 and unknown gene and HMPREF1336_RS09290 and HMPREF1336_RS09295.
- ATP [cytosol] + H2O [cytosol] + Maltose [extracellular space] → ADP [cytosol] + H+ [cytosol] + Maltose [cytosol] + phosphate [cytosol]. maltose transport via ABC system (EC 3.6.3.19), encoded by (HMPREF1336_RS12555 and HMPREF1336_RS12560 and HMPREF1336_RS12550) or HMPREF1336_RS06470 or (HMPREF1336_RS09295 and HMPREF1336_RS09290 and HMPREF1336_RS09285).
- Maltose [extracellular space] + Phosphoenolpyruvate [cytosol] → Maltose 6-phosphate [cytosol] + Pyruvate [cytosol]. maltose transport via PEP:Pyr PTS, encoded by unknown gene and (HMPREF1336_RS17115 or HMPREF1336_RS18845) and HMPREF1336_RS04935 and (HMPREF1336_RS17115 or HMPREF1336_RS18845).
- H+ [extracellular space] + L-malate [extracellular space] ⇌ H+ [cytosol] + L-malate [cytosol]. L-malate reversible transport via proton symport, no gene assigned.
- ATP [cytosol] + H2O [cytosol] + D-Mannose [extracellular space] → ADP [cytosol] + H+ [cytosol] + D-Mannose [cytosol] + phosphate [cytosol]. mannose transport via ABC transporter, no gene assigned.
- D-Mannose [extracellular space] + Phosphoenolpyruvate [cytosol] → D-Mannose 6-phosphate [cytosol] + Pyruvate [cytosol]. D-mannose transport via PEP:Pyr PTS, encoded by (HMPREF1336_RS13300 or HMPREF1336_RS17140) or (HMPREF1336_RS04935 and (HMPREF1336_RS13295 or HMPREF1336_RS17145) and (HMPREF1336_RS17150 or HMPREF1336_RS0103470 or HMPREF1336_RS17155 or HMPREF1336_RS13290 or HMPREF1336_RS15795) and unknown gene and (HMPREF1336_RS17150 or HMPREF1336_RS13285)).
- ATP [cytosol] + H2O [cytosol] + L-methionyl-L-alanine [extracellular space] → ADP [cytosol] + H+ [cytosol] + L-methionyl-L-alanine [cytosol] + phosphate [cytosol]. L-methionyl-L-alanine transport via ABC system, encoded by (HMPREF1336_RS14345 or HMPREF1336_RS06340) or (HMPREF1336_RS14335 or HMPREF1336_RS06330) or (HMPREF1336_RS14350 or HMPREF1336_RS06335) or (HMPREF1336_RS14330 or HMPREF1336_RS16965 or HMPREF1336_RS07505 or HMPREF1336_RS15570 or HMPREF1336_RS14075 or HMPREF1336_RS17655 or HMPREF1336_RS12420 or HMPREF1336_RS06315 or HMPREF1336_RS14225 or HMPREF1336_RS06040 or HMPREF1336_RS12425 or HMPREF1336_RS05815 or HMPREF1336_RS08815).
- ATP [cytosol] + H2O [cytosol] + D-Methionine [extracellular space] → ADP [cytosol] + H+ [cytosol] + D-Methionine [cytosol] + phosphate [cytosol]. D-methionine transport via ABC system, encoded by (HMPREF1336_RS12950 or HMPREF1336_RS14785 or HMPREF1336_RS06720 or WP_002359679.1) and (HMPREF1336_RS06715 or HMPREF1336_RS12945) and unknown gene.
- ATP [cytosol] + H2O [cytosol] + L-Methionine Sulfoxide [extracellular space] → ADP [cytosol] + H+ [cytosol] + L-Methionine Sulfoxide [cytosol] + phosphate [cytosol]. L-methionine S-oxide transport via ABC system, encoded by unknown gene and (HMPREF1336_RS06715 or HMPREF1336_RS12945) and (HMPREF1336_RS12950 or HMPREF1336_RS06720 or HMPREF1336_RS14785 or WP_002359679.1).
- ATP [cytosol] + H2O [cytosol] + L-methionine-R-sulfoxide [extracellular space] → ADP [cytosol] + H+ [cytosol] + L-methionine-R-sulfoxide [cytosol] + phosphate [cytosol]. L-methionine R-oxide transport via ABC system, encoded by (HMPREF1336_RS06720 or HMPREF1336_RS14785 or WP_002359679.1 or HMPREF1336_RS12950) and (HMPREF1336_RS06715 or HMPREF1336_RS12945) and unknown gene.
- ATP [cytosol] + H2O [cytosol] + L-methionine [extracellular space] → ADP [cytosol] + H+ [cytosol] + L-methionine [cytosol] + phosphate [cytosol]. L-methionine transport via ABC system, encoded by 1134793.3.1288_23.peg or 1134793.3.1733_26.peg or 1134793.3.1735_28.peg or 1134793.3.1743_24.peg or 1134793.3.2102_25.peg or 1134793.3.2103_24.peg or 1134793.3.2104_23.peg.
- Menaquinone 8 [cytosol] ⇌ Menaquinone 8 [extracellular space]. Menaquinone Secretion/ Uptake (Menaquinone 8), no gene assigned.
- D-Mannitol [extracellular space] + Phosphoenolpyruvate [cytosol] → D-Mannitol 1-phosphate [cytosol] + Pyruvate [cytosol]. mannitol transport via PEP:Pyr PTS, encoded by (HMPREF1336_RS15950 or HMPREF1336_RS15965) and unknown gene and (HMPREF1336_RS15975 or HMPREF1336_RS15955) and (HMPREF1336_RS15975 or HMPREF1336_RS15955) and HMPREF1336_RS04935.
- ATP [cytosol] + H2O [cytosol] + Mn2+ [extracellular space] → ADP [cytosol] + H+ [cytosol] + Mn2+ [cytosol] + phosphate [cytosol]. manganese transport via ABC system (EC 3.6.3.35), encoded by unknown gene and (HMPREF1336_RS12980 or HMPREF1336_RS11270) and (HMPREF1336_RS11280 or HMPREF1336_RS12970) and (HMPREF1336_RS12975 or HMPREF1336_RS11275).
- H+ [extracellular space] + Mn2+ [extracellular space] → H+ [cytosol] + Mn2+ [cytosol]. manganese transport in via proton symport, encoded by HMPREF1336_RS13525 or HMPREF1336_RS15585.
- Menaquinone 7 [cytosol] → Menaquinone 7 [extracellular space]. Menaquinone 7 secretion, no gene assigned.
- 5-Methyltetrahydrofolate [cytosol] → 5-Methyltetrahydrofolate [extracellular space]. Transport of Thf, Extracellular, no gene assigned.
- ATP [cytosol] + H2O [cytosol] + Nicotinate [extracellular space] → ADP [cytosol] + H+ [cytosol] + Nicotinate [cytosol] + phosphate [cytosol]. Nicotinic acid transport in via ABC transporter, encoded by 1134793.3.483.peg.
- H+ [extracellular space] + Sodium [cytosol] ⇌ H+ [cytosol] + Sodium [extracellular space]. Sodium Proton Antiporter (H:Na Is 1:1), encoded by (HMPREF1336_RS08530 or HMPREF1336_RS04640) or ((HMPREF1336_RS04640 or HMPREF1336_RS08530) and (WP_002363118.1 or WP_002383673.1)).
- Ammonium [extracellular space] ⇌ Ammonium [cytosol]. Transport of Ammonium ion (EC 3.2.1.18), no gene assigned.
- NMN [extracellular space] → NMN [cytosol]. NMN permease, encoded by 1134793.3.152_8.peg.
- O2 [extracellular space] → O2 [cytosol]. O2 transport in via diffusion, no gene assigned.
- ATP [cytosol] + H2O [cytosol] + Lead [cytosol] → ADP [cytosol] + H+ [cytosol] + Lead [extracellular space] + phosphate [cytosol]. Lead (Pb+2) ABC transporter, encoded by HMPREF1336_RS11090 or HMPREF1336_RS09015 or HMPREF1336_RS19375 or HMPREF1336_RS18415.
- ATP [cytosol] + H2O [cytosol] + phosphate [extracellular space] → ADP [cytosol] + H+ [cytosol] + 2 phosphate [cytosol]. phosphate transport via ABC system (EC 3.6.3.27), encoded by (HMPREF1336_RS07915 or HMPREF1336_RS07655) and HMPREF1336_RS07660 and HMPREF1336_RS07665 and (HMPREF1336_RS07670 or HMPREF1336_RS07675).
- H+ [extracellular space] + phosphate [extracellular space] ⇌ H+ [cytosol] + phosphate [cytosol]. Transport of Orthophosphate (EC 3.2.1.18), encoded by HMPREF1336_RS06990.
- ATP [cytosol] + H2O [cytosol] + (R)-Pantothenate [extracellular space] → ADP [cytosol] + H+ [cytosol] + phosphate [cytosol] + (R)-Pantothenate [cytosol]. Pantothenate transport via ECF transporter, no gene assigned.
- H+ [cytosol] + Diphosphate [cytosol] → H+ [extracellular space] + Diphosphate [extracellular space]. Diphosphate export via proton symport, encoded by HMPREF1336_RS06990.
- ATP [cytosol] + H2O [cytosol] + L-proline [extracellular space] → ADP [cytosol] + H+ [cytosol] + phosphate [cytosol] + L-proline [cytosol]. L-proline transport via ABC system, encoded by HMPREF1336_RS05140 or HMPREF1336_RS05135.
- ATP [cytosol] + H2O [cytosol] + Putrescine [extracellular space] → ADP [cytosol] + H+ [cytosol] + phosphate [cytosol] + Putrescine [cytosol]. Putrescine-ABC transport (EC 3.6.3.31), encoded by (HMPREF1336_RS09915 or HMPREF1336_RS18305) and unknown genes and (HMPREF1336_RS18295 or HMPREF1336_RS09930) and (HMPREF1336_RS18290 or HMPREF1336_RS09920) and (HMPREF1336_RS09925 or HMPREF1336_RS18300) and unknown gene.
- ATP [cytosol] + H2O [cytosol] + Pyridoxamine [extracellular space] → ADP [cytosol] + H+ [cytosol] + phosphate [cytosol] + Pyridoxamine [cytosol]. Pyridoxamine transport via ECF transporter, no gene assigned.
- ATP [cytosol] + H2O [cytosol] + Pyridoxine [extracellular space] → ADP [cytosol] + H+ [cytosol] + phosphate [cytosol] + Pyridoxine [cytosol]. Pyridoxine transport via ECF transporter, no gene assigned.
- ATP [cytosol] + H2O [cytosol] + Pyridoxal [extracellular space] → ADP [cytosol] + H+ [cytosol] + phosphate [cytosol] + Pyridoxal [cytosol]. Pyridoxal transport via ECF transporter, no gene assigned.
- ATP [cytosol] + H2O [cytosol] + Ubiquinone-8 [extracellular space] → ADP [cytosol] + H+ [cytosol] + phosphate [cytosol] + Ubiquinone-8 [cytosol]. Ubiquinone-8 uptake via ABC transporter, no gene assigned.
- R406 [cytosol] → R406 [extracellular space]. beta-glucuronidase reaction product export R406, no gene assigned.
- H+ [extracellular space] + R788 (Fostamatinib) [extracellular space] → H+ [cytosol] + R788 (Fostamatinib) [cytosol]. R788 (Fostamatinib) transport in via proton symport, no gene assigned.
- H+ [extracellular space] + Riboflavin [extracellular space] → H+ [cytosol] + Riboflavin [cytosol]. riboflavin transport in via proton symport, encoded by HMPREF1336_RS08690.
- Riboflavin [extracellular space] ⇌ Riboflavin [cytosol]. Postulated Transport Reaction, encoded by 1134793.3.1019.peg.
- Phosphoenolpyruvate [cytosol] + Salicin [extracellular space] → Pyruvate [cytosol] + Salicin 6-phosphate [cytosol]. salicin transport via PEP:Pyr PTS, encoded by (HMPREF1336_RS08375 or HMPREF1336_RS04515 or HMPREF1336_RS18535) and unknown gene and HMPREF1336_RS04935 and (HMPREF1336_RS08375 or HMPREF1336_RS18535 or HMPREF1336_RS04515) and (HMPREF1336_RS08375 or HMPREF1336_RS04515 or HMPREF1336_RS18535).
- Phosphoenolpyruvate [cytosol] + D-glucitol [extracellular space] → Pyruvate [cytosol] + D-Sorbitol 6-phosphate [cytosol]. D sorbitol transport via PEPPyr PTS, encoded by HMPREF1336_RS04935 and HMPREF1336_RS06565 and HMPREF1336_RS06575 and HMPREF1336_RS06570 and unknown gene.
- H+ [extracellular space] + L-serine [extracellular space] ⇌ H+ [cytosol] + L-serine [cytosol]. L-serine reversible transport via proton symport, no gene assigned.
- H+ [extracellular space] + sulfate [extracellular space] ⇌ H+ [cytosol] + sulfate [cytosol]. sulfate transport in via proton symport, encoded by HMPREF1336_RS06385 or WP_002383353.1.
- ATP [cytosol] + H2O [cytosol] + Spermidine [extracellular space] → ADP [cytosol] + H+ [cytosol] + phosphate [cytosol] + Spermidine [cytosol]. spermidine transport via ABC system (EC 3.6.3.31), encoded by unknown gene and (HMPREF1336_RS09915 or HMPREF1336_RS18305) and unknown gene and (HMPREF1336_RS18300 or HMPREF1336_RS09925) and (HMPREF1336_RS18290 or HMPREF1336_RS09920) and (HMPREF1336_RS09930 or HMPREF1336_RS18295) and unknown gene.
- H+ [extracellular space] + Succinate [extracellular space] ⇌ H+ [cytosol] + Succinate [cytosol]. succinate transport via proton symport, no gene assigned.
- Phosphoenolpyruvate [cytosol] + Sucrose [extracellular space] → Pyruvate [cytosol] + Sucrose 6-phosphate [cytosol]. sucrose transport via PEP:Pyr PTS (EC 2.7.1.69), encoded by HMPREF1336_RS04935 and (HMPREF1336_RS08405 or HMPREF1336_RS10995 or HMPREF1336_RS07025) and (HMPREF1336_RS08405 or HMPREF1336_RS07025 or HMPREF1336_RS10995) and unknown gene.
- 5,6,7,8-Tetrahydrofolate [cytosol] → 5,6,7,8-Tetrahydrofolate [extracellular space]. Tetrahydrofolate secretion, no gene assigned.
- ATP [cytosol] + H2O [cytosol] + Thiamin [extracellular space] → ADP [cytosol] + H+ [cytosol] + phosphate [cytosol] + Thiamin [cytosol]. thiamine transport via ABC system, encoded by 1134793.3.1963.peg.
- H+ [cytosol] + Thiamin [extracellular space] ⇌ H+ [extracellular space] + Thiamin [cytosol]. Thiamine Transport in via Proton Antiport, encoded by HMPREF1336_RS15050.
- H+ [extracellular space] + L-threonine [extracellular space] ⇌ H+ [cytosol] + L-threonine [cytosol]. L-threonine reversible transport via proton symport, no gene assigned.
- H+ [extracellular space] + Trimethylamine N-oxide [extracellular space] ⇌ H+ [cytosol] + Trimethylamine N-oxide [cytosol]. Trimethylamine N-oxide transport via proton symport, reversible, no gene assigned.
- H+ [extracellular space] + trimethylamine [extracellular space] ⇌ H+ [cytosol] + trimethylamine [cytosol]. Trimethylamine transport via proton symport, reversible, no gene assigned.
- Phosphoenolpyruvate [cytosol] + Trehalose [extracellular space] → Pyruvate [cytosol] + alpha,alpha-Trehalose 6-phosphate [cytosol]. trehalose transport via PEP:Pyr PTS (EC 2.7.1.69), encoded by unknown gene and HMPREF1336_RS12600 and HMPREF1336_RS04935 and HMPREF1336_RS12600.
- H+ [extracellular space] + L-tryptophan [extracellular space] ⇌ H+ [cytosol] + L-tryptophan [cytosol]. L-tryptophan reversible transport via proton symport, no gene assigned.
- H+ [extracellular space] + Tyramine [extracellular space] ⇌ H+ [cytosol] + Tyramine [cytosol]. Tyramine transport in via proton symport reversible, no gene assigned.
- H+ [extracellular space] + L-tyrosine [extracellular space] ⇌ H+ [cytosol] + L-tyrosine [cytosol]. L-tyrosine reversible transport via proton symport, encoded by 1134793.3.256.peg.
- H+ [extracellular space] + uracil [extracellular space] → H+ [cytosol] + uracil [cytosol]. uracil transport in via proton symport, encoded by HMPREF1336_RS15050 or (HMPREF1336_RS07840 or WP_002357410.1).
- H+ [extracellular space] + L-valine [extracellular space] ⇌ H+ [cytosol] + L-valine [cytosol]. L-valine reversible transport via proton symport, encoded by HMPREF1336_RS16295.
- Sodium [extracellular space] + L-valine [extracellular space] → Sodium [cytosol] + L-valine [cytosol]. L-Valine Transport in via Sodium Symport, encoded by 1134793.3.2384_27.peg.
- H+ [extracellular space] + Xanthine [extracellular space] → H+ [cytosol] + Xanthine [cytosol]. xanthine transport in via proton symport, encoded by 1134793.3.657.peg.
- ATP [cytosol] + H2O [cytosol] + Zinc [extracellular space] → ADP [cytosol] + H+ [cytosol] + phosphate [cytosol] + Zinc [cytosol]. zinc transport via ABC system (EC 3.6.3.5), encoded by HMPREF1336_RS16995 and HMPREF1336_RS16985 and HMPREF1336_RS16990.
- L-glutamate [extracellular space] + Sodium [extracellular space] → L-glutamate [cytosol] + Sodium [cytosol]. Major Facilitator (Mfs) Tcdb:2.A.18.6.3, encoded by HMPREF1336_RS16075.
- Chloride [extracellular space] ⇌ Chloride [cytosol]. Major Facilitator(MFS) TCDB:2.A.1.14.6, no gene assigned.
- 7-Aminoclonazepam [extracellular space] ⇌ 7-Aminoclonazepam [cytosol]. 7-Aminoclonazepam transport, reversible, hypothetical reaction, no gene assigned.
- 7-Amino Nitrozepam [extracellular space] ⇌ 7-Amino Nitrozepam [cytosol]. 7-Amino Nitrozepam transport, reversible, hypothetical reaction, no gene assigned.
- Chloramphenicol [extracellular space] ⇌ Chloramphenicol [cytosol]. Chloramphenicol transport, reversible, hypothetical reaction, no gene assigned.
- Clonazepam [extracellular space] ⇌ Clonazepam [cytosol]. Clonazepam transport, reversible, hypothetical reaction, no gene assigned.
- Nitrosochloramphenicol [extracellular space] ⇌ Nitrosochloramphenicol [cytosol]. Nitrosochloramphenicol transport, reversible, hypothetical reaction, no gene assigned.
- Nitrazepam, Benzalin, Neozepam [extracellular space] ⇌ Nitrazepam, Benzalin, Neozepam [cytosol]. Nitrazepam transport, reversible, hypothetical reaction, no gene assigned.
- ATP [cytosol] + Cu2+ [extracellular space] + H2O [cytosol] → ADP [cytosol] + Cu2+ [cytosol] + H+ [cytosol] + phosphate [cytosol]. Copper transport via ABC system (EC 3.6.3.4), encoded by HMPREF1336_RS11090 or WP_002361337.1 or HMPREF1336_RS09015 or HMPREF1336_RS19375 or HMPREF1336_RS18415 or HMPREF1336_RS04650.
- ATP [cytosol] + Cu2+ [cytosol] + H2O [cytosol] → ADP [cytosol] + Cu2+ [extracellular space] + H+ [cytosol] + phosphate [cytosol]. Copper export via ATPase (EC 3.6.3, 3.6.3.4), encoded by HMPREF1336_RS19375 or HMPREF1336_RS18415 or HMPREF1336_RS04650 or HMPREF1336_RS11090 or WP_002361337.1 or HMPREF1336_RS09015.
- ATP [cytosol] + H2O [cytosol] + potassium [extracellular space] → ADP [cytosol] + H+ [extracellular space] + potassium [cytosol] + phosphate [cytosol]. H+/K+ Gastric/Non-Gastric P-ATPase And ABC ATPase (EC 3.6.3.10, 3.6.3.12), encoded by HMPREF1336_RS11520 or HMPREF1336_RS11525 or HMPREF1336_RS11515.
- potassium [extracellular space] ⇌ potassium [cytosol]. potassium transport via uniport reversible (facilitated diffusion), no gene assigned.
- H+ [extracellular space] + potassium [cytosol] → H+ [cytosol] + potassium [extracellular space]. potassium proton antiporter irreversible, encoded by HMPREF1336_RS04635 or HMPREF1336_RS12190.
- potassium [cytosol] + Ammonium [extracellular space] → potassium [extracellular space] + Ammonium [cytosol]. ammonium transport out via K+ antiport, encoded by HMPREF1336_RS11795.
- ATP [cytosol] + H2O [cytosol] + magnesium [extracellular space] → ADP [cytosol] + H+ [cytosol] + magnesium [cytosol] + phosphate [cytosol]. magnesium transport via ABC system (EC 3.6.3.2), no gene assigned.
- magnesium [cytosol] ⇌ magnesium [extracellular space]. magnesium transport in/out via permease (no H+), encoded by HMPREF1336_RS18995.
- ATP [cytosol] + H2O [cytosol] + D-ribose [cytosol] → ADP [cytosol] + H+ [cytosol] + phosphate [cytosol] + D-ribose [extracellular space]. D-ribose transport out via ABC system, encoded by unknown gene and HMPREF1336_RS04290 and unknown genes.
- ATP [cytosol] + H2O [cytosol] + D-ribose [extracellular space] → ADP [cytosol] + H+ [cytosol] + phosphate [cytosol] + D-ribose [cytosol]. D-ribose transport via ABC system (EC 3.6.3.17), encoded by unknown genes and HMPREF1336_RS04290 and unknown gene) or HMPREF1336_RS04285.

Subsystem: Transport, extracellular